Sphingolipid metabolism - Tolypothrix sp. PCC 7601
KEGG pathway toi00600
Organism: Tolypothrix sp. PCC 7601 (Prokaryotes > Bacteria > Cyanobacteriota > Tolypothrix)
Projected from a reference pathway through KEGG orthologs, so not all of it need apply to this organism.
Only part of this genome's gene assignments is listed here.
Class: Metabolism > Lipid metabolism

Reactions
- N-Acylsphingosine => Glucosylceramide. UDP-glucose + N-Acylsphingosine <=> UDP + Glucosylceramide (R01497, EC 2.4.1.80). Catalysed by ceramide glucosyltransferase: hpnI (HG267_36435).
- Glucosylceramide => N-Acylsphingosine. Glucosylceramide + H2O <=> D-Glucose + N-Acylsphingosine (R01498, EC 3.2.1.45). Catalysed by non-lysosomal glucosylceramidase: HG267_19540.
- D-Glucosylsphingosine => Sphingosine. D-Glucosylsphingosine + H2O <=> D-Glucose + Sphingosine (R13178, EC 3.2.1.45). Catalysed by non-lysosomal glucosylceramidase: HG267_19540.
